Pathway: Glycolysis / Gluconeogenesis - Helicobacter pylori 52
KEGG pathway hpz00010
Organism: Helicobacter pylori 52 (Prokaryotes > Bacteria > Campylobacterota > Helicobacter)
Genes are placed on KEGG's reference pathway by orthology. The organism may not use every step.
Class: Metabolism > Carbohydrate metabolism

Glycolysis is the process of converting glucose into pyruvate and generating small amounts of ATP (energy) and NADH (reducing power). It is a central pathway that produces important precursor metabolites: six-carbon compounds of glucose-6P and fructose-6P and three-carbon compounds of glycerone-P, glyceraldehyde-3P, glycerate-3P, phosphoenolpyruvate, and pyruvate. Acetyl-CoA, another important precursor metabolite, is produced by oxidative decarboxylation of pyruvate. When the enzyme genes of this pathway are examined in completely sequenced genomes, the reaction steps of three-carbon compounds from glycerone-P to pyruvate form a conserved core module, which is found in almost all organisms and which sometimes contains operon structures in bacterial genomes. Gluconeogenesis is a synthesis pathway of glucose from noncarbohydrate precursors. It is essentially a reversal of glycolysis with minor variations of alternative paths.

Glycolysis (Embden-Meyerhof pathway), glucose => pyruvate (module M00001, partly present)
1) alpha-D-Glucose => alpha-D-Glucose 6-phosphate. ATP + alpha-D-Glucose <=> ADP + alpha-D-Glucose 6-phosphate (R01786, EC 2.7.1.2). Catalysed by glucokinase: glk (HPKB_1033).
2) alpha-D-Glucose 6-phosphate <=> D-Fructose 6-phosphate (R13199, EC 5.3.1.9). Catalysed by glucose-6-phosphate isomerase: HPKB_1096.
3) D-Fructose 6-phosphate => D-Fructose 1,6-bisphosphate. Reaction R00756 or R05805. No gene is listed for this step.
4) D-Fructose 1,6-bisphosphate <=> Glycerone phosphate + D-Glyceraldehyde 3-phosphate (R01068, EC 4.1.2.13). Catalysed by fructose-bisphosphate aldolase, class II: fba (HPKB_0183).
5) Glycerone phosphate <=> D-Glyceraldehyde 3-phosphate. D-Glyceraldehyde 3-phosphate <=> Glycerone phosphate (R01015, EC 5.3.1.1). Catalysed by triosephosphate isomerase (TIM): tpiA (HPKB_0202).
6) D-Glyceraldehyde 3-phosphate <=> 3-Phospho-D-glyceroyl phosphate. D-Glyceraldehyde 3-phosphate + Orthophosphate + NAD+ <=> 3-Phospho-D-glyceroyl phosphate + NADH + H+ (R01061, EC 1.2.1.12). Catalysed by glyceraldehyde 3-phosphate dehydrogenase (phosphorylating): HPKB_0055, gapA (HPKB_0889).
7) 3-Phospho-D-glyceroyl phosphate <=> 3-Phospho-D-glycerate. ATP + 3-Phospho-D-glycerate <=> ADP + 3-Phospho-D-glyceroyl phosphate (R01512, EC 2.7.2.3). Catalysed by phosphoglycerate kinase: pgk (HPKB_0056).
8) 3-Phospho-D-glycerate <=> 2-Phospho-D-glycerate. 2-Phospho-D-glycerate <=> 3-Phospho-D-glycerate (R01518, EC 5.4.2.12). Catalysed by 2,3-bisphosphoglycerate-independent phosphoglycerate mutase: HPKB_0943.
9) 2-Phospho-D-glycerate <=> Phosphoenolpyruvate. 2-Phospho-D-glycerate <=> Phosphoenolpyruvate + H2O (R00658, EC 4.2.1.11). Catalysed by enolase 1/2/3: eno (HPKB_0162).
10) Phosphoenolpyruvate => Pyruvate. Reaction R00200. No gene is listed for this step.

Further reactions
  D-Fructose 1,6-bisphosphate => D-Fructose 6-phosphate. D-Fructose 1,6-bisphosphate + H2O <=> D-Fructose 6-phosphate + Orthophosphate (R00762, EC 3.1.3.11). Catalysed by fructose-1,6-bisphosphatase I: HPKB_1454.
  Pyruvate <=> Acetyl-CoA. 2 Reduced ferredoxin + Acetyl-CoA + CO2 + 2 H+ <=> 2 Oxidized ferredoxin + Pyruvate + CoA (R01196, EC 1.2.7.1, 1.2.7.11). Catalysed by pyruvate ferredoxin oxidoreductase alpha subunit: porA (HPKB_1041); pyruvate ferredoxin oxidoreductase beta subunit: porB (HPKB_1042); pyruvate ferredoxin oxidoreductase delta subunit: porD (HPKB_1040); pyruvate ferredoxin oxidoreductase gamma subunit: HPKB_1039; 2-oxoglutarate/2-oxoacid ferredoxin oxidoreductase subunit alpha: oorA (HPKB_0754); 2-oxoglutarate/2-oxoacid ferredoxin oxidoreductase subunit beta: oorB (HPKB_0753).
  beta-D-Glucose => beta-D-Glucose 6-phosphate. ATP + beta-D-Glucose <=> ADP + beta-D-Glucose 6-phosphate (R01600, EC 2.7.1.2). Catalysed by glucokinase: glk.
  alpha-D-Glucose 6-phosphate <=> beta-D-Glucose 6-phosphate (R02739, EC 5.3.1.9). Catalysed by glucose-6-phosphate isomerase: HPKB_1096.
  alpha-D-Glucose 6-phosphate <=> beta-D-Fructose 6-phosphate (R02740, EC 5.3.1.9). Catalysed by glucose-6-phosphate isomerase: HPKB_1096.
  Pyruvate <=> Phosphoenolpyruvate. ATP + Pyruvate + H2O <=> AMP + Phosphoenolpyruvate + Orthophosphate (R00199, EC 2.7.9.2). Catalysed by pyruvate, water dikinase: ppsA (HPKB_0131).
  Acetate => Acetyl-CoA. ATP + Acetate + CoA <=> AMP + Diphosphate + Acetyl-CoA (R00235, EC 6.2.1.1). Catalysed by acetyl-CoA synthetase: HPKB_0407.
  Ethanol <=> Acetaldehyde. Ethanol + NADP+ <=> Acetaldehyde + NADPH + H+ (R00746, EC 1.1.1.2). Catalysed by alcohol dehydrogenase (NADP+): adhA (HPKB_1034).
  D-Glucose 1-phosphate <=> alpha-D-Glucose 6-phosphate (R00959, EC 5.4.2.2). Catalysed by phosphomannomutase / phosphoglucomutase: HPKB_1211.

Compounds on the reference map, across all species
Pyruvate; Acetyl-CoA; D-Glucose; Acetate; Oxaloacetate; Thiamin diphosphate; Phosphoenolpyruvate; Acetaldehyde; D-Fructose 6-phosphate; D-Glucose 1-phosphate; Glycerone phosphate; D-Glyceraldehyde 3-phosphate; (S)-Lactate; 3-Phospho-D-glycerate; beta-D-Glucose; 3-Phospho-D-glyceroyl phosphate; alpha-D-Glucose; D-Fructose 1,6-bisphosphate; Ethanol; 2-Phospho-D-glycerate; alpha-D-Glucose 6-phosphate; 2,3-Bisphospho-D-glycerate; beta-D-Glucose 6-phosphate; Salicin; 2-(alpha-Hydroxyethyl)thiamine diphosphate; Arbutin; Arbutin 6-phosphate; Salicin 6-phosphate; Enzyme N6-(lipoyl)lysine; Enzyme N6-(dihydrolipoyl)lysine; [Dihydrolipoyllysine-residue acetyltransferase] S-acetyldihydrolipoyllysine

Modules complete in this genome
  Pyruvate oxidation, pyruvate => acetyl-CoA (M00307)

Related pathways
  Citrate cycle (TCA cycle); Pentose phosphate pathway; Starch and sucrose metabolism; Pyruvate metabolism; Propanoate metabolism; Carbon fixation by Calvin cycle
